Lactobacillus apis strain Hma11 (Tjmoutinho/Lactobacillus): Glyoxylate and dicarboxylate metabolism
Organism: Lactobacillus apis
3 reactions and 3 genes.
The model file names no subsystems; reactions are grouped by the subsystem or pathway that their identifiers have in BiGG, VMH, KEGG or MetaCyc, so a group may be only a fragment of its pathway.

- NAD + Glycerate <=> NADH + H+ + Tartronate semialdehyde in the cytosol. (R)-Glycerate:NAD+ oxidoreductase (EC 1.1.1.60), encoded by 303541_._3_._peg_._195 or 303541_._3_._peg_._195.
- NADP + Glycerate <=> NADPH + H+ + Tartronate semialdehyde in the cytosol. (R)-Glycerate:NADP+ oxidoreductase (EC 1.1.1.60), encoded by 303541_._3_._peg_._195 or 303541_._3_._peg_._195.
- H+ + Hydroxypyruvate <=> CO2 + Glycolaldehyde in the cytosol. hydroxypyruvate carboxy-lyase (glycolaldehyde-forming) (EC 4.1.1.40), encoded by 303541_._3_._peg_._1431 or 303541_._3_._peg_._930.

Genes: 303541_._3_._peg_._195, 303541_._3_._peg_._1431, 303541_._3_._peg_._930